A KEGG organism pathway
Organism: Alteromonas mediterranea U8 (Prokaryotes > Bacteria > other Gammaproteobacteria > Alteromonas)
Projected from a reference pathway through KEGG orthologs, so not all of it need apply to this organism.

[Reaction sequence 1]
(1) Nitrate => Nitrite. Nitrite + Acceptor + H2O <=> Nitrate + Reduced acceptor (R00798, EC 1.7.99.-). Catalysed by assimilatory nitrate reductase catalytic subunit: I634_03535.
(2) Nitrite => Ammonia. Ammonia + 3 NAD+ + 2 H2O <=> Nitrite + 3 NADH + 3 H+ (R00787, EC 1.7.1.15). Catalysed by nitrite reductase (NADH) large subunit: I634_03525; nitrite reductase (NADH) small subunit: I634_03530.

Name of this pathway: Nitrogen cycle - Alteromonas mediterranea U8
KEGG pathway amao01310
Class: Pathway map
